Starch and sucrose metabolism in an organism or community that the file does not name
Subsystem of tarmodelcandida (hongzhonglu/AlphaGEM), a genome-scale metabolic model of an organism or community that the file does not name. It holds 12 reactions and 16 genes.

1. 1,3-beta-glucan synthase (r_0005), EC 2.4.1.34
   UDP-D-glucose [cytosol] -> (1->3)-beta-D-glucan [ce] + H+ [cytosol] + UDP [cytosol]
   Genes: O42825 and A0A1D8PCT0
   Evidence: PMID 7649185
   Note: MetaNetX ID curated (PR #220)

2. 1,6-beta-glucan synthase (r_0006)
   UDP-D-glucose [cytosol] -> (1->6)-beta-D-glucan [ce] + H+ [cytosol] + UDP [cytosol]
   Genes: A0A1D8PKE1
   Evidence: PMID 8321211

3. alpha,alpha-trehalase (r_0193), EC 3.2.1.28
   H2O + trehalose -> 2 D-glucose  (vacuole)
   Genes: Q5AAU5 or A0A1D8PRR3

4. alpha,alpha-trehalose-phosphate synthase (UDP-forming) (r_0195), EC 2.4.1.15, 3.1.3.12
   D-glucose 6-phosphate + UDP-D-glucose -> alpha,alpha-trehalose 6-phosphate + H+ + UDP  (cytosol)
   Genes: Q92410 and Q5AI14 and A0A1D8PIS4
   Evidence: PMID 21623372
   Note: MetaNetX ID curated (PR #220)

5. trehalose-phosphatase (r_1051), EC 2.4.1.15, 3.1.3.12
   alpha,alpha-trehalose 6-phosphate + H2O -> phosphate + trehalose  (cytosol)
   Genes: Q92410 and Q5AI14 and A0A1D8PIS4
   Evidence: PMID 21623372

6. alpha,alpha-trehalase (r_0194), EC 3.2.1.28
   H2O + trehalose -> 2 D-glucose  (cytosol)
   Genes: A0A1D8PRR3
   Evidence: PMID 8764988

7. exo-1,3-beta-glucan glucohydrase (r_0370), EC 3.2.1.58, 3.2.1.6
   (1->3)-beta-D-glucan + H2O -> D-glucose  (extracellular space)
   Genes: Q5AMT2 or Q5AIR7 or P29717
   Evidence: PMID 8458852

8. glucan 1,4-alpha-glucosidase, vacuole (r_0464), EC 3.2.1.3
   glycogen + H2O -> D-glucose  (vacuole)
   Genes: Q5AJ73
   Evidence: PMID 11486014

9. glycogen (starch) synthase (r_0510), EC 2.4.1.11, 2.4.1.186
   UDP-D-glucose -> glycogen + H+ + UDP  (cytosol)
   Genes: (Q5A850 and A0A1D8PKH2) or (A0A1D8PKH2 and Q5A850)
   Evidence: PMID 8900126
   Note: MetaNetX ID curated (PR #220) | model.S(610,399) curated (PR #222)

10. glucan 1,4-alpha-glucosidase (r_0463), EC 2.4.1.25, 3.2.1.33
   glycogen + H2O -> D-glucose  (cytosol)
   Genes: Q59MN2
   Evidence: PMID 11094287

11. glycogen phosphorylase (r_0511), EC 2.4.1.1
   glycogen + phosphate -> D-glucose 1-phosphate  (cytosol)
   Genes: A0A1D8PQQ3

12. alpha-glucosidase (r_4378), EC 3.2.1.20
   H2O + 6-O-alpha-D-glucopyranosyl-D-fructofuranose -> D-fructose + D-glucose  (cytosol)
   Note: added after the Biolog update (PR #149); sabiork:11700;6-O-alpha-D-glucopyranosyl-D-fructofuranose_C Source

Genes: O42825, A0A1D8PCT0, A0A1D8PKE1, Q5AAU5, A0A1D8PRR3, Q92410, Q5AI14, A0A1D8PIS4, Q5AMT2, Q5AIR7, P29717, Q59MN2, Q5AJ73, Q5A850, A0A1D8PKH2, A0A1D8PQQ3